Pathway: Carbapenem biosynthesis - Acidovorax sp. RAC01
KEGG pathway acra00332
Organism: Acidovorax sp. RAC01 (Prokaryotes > Bacteria > Betaproteobacteria > Acidovorax)
Derived from the reference map by orthology, which does not show that the pathway is active here.
Class: Metabolism > Biosynthesis of other secondary metabolites

Carbapenems are broad-spectrum beta-lactam antibiotics, which are often considered as the antibiotics of last resort. A naturally occurring carbapenem, thienamycin, was first discovered in Streptomyces cattleya. This diagram shows how a simple carbapenem, carbapenem-3-carboxylate, is synthesized from malonyl-CoA and pyrroline-5-carboxylate. For structurally complex carbapenems, such as thienamycin, olivanic acid, epi-thienamycin and carbapenems of the OA-6129 group, uncertainty remains about the mechanism and timing for the inversion of the C-5 carbapenam bridgehead, the desaturation of the C-2/C-3 bond and the attachment of the C-2 and C-6 side chains.

Reactions:
  L-Glutamate => L-Glutamyl 5-phosphate. ATP + L-Glutamate <=> ADP + L-Glutamyl 5-phosphate (R00239, EC 2.7.2.11). Catalysed by glutamate 5-kinase: proB (BSY15_685).
  L-Glutamyl 5-phosphate => L-Glutamate 5-semialdehyde. L-Glutamate 5-semialdehyde + Orthophosphate + NADP+ <=> L-Glutamyl 5-phosphate + NADPH + H+ (R03313, EC 1.2.1.41). Catalysed by glutamate-5-semialdehyde dehydrogenase: proA (BSY15_1143).
